Pathway: Purine metabolism - Buchnera aphidicola (Cinara tujafilina)
KEGG pathway baj00230
Organism: Buchnera aphidicola (Cinara tujafilina) (Prokaryotes > Bacteria > Enterobacteria > Buchnera)
Projected from a reference pathway through KEGG orthologs, so not all of it need apply to this organism.
Only part of this genome's gene assignments is listed here.
Class: Metabolism > Nucleotide metabolism

[Reactions]
- AMP <=> ADP. ATP + AMP <=> 2 ADP (R00127, EC 2.7.4.3). Catalysed by adenylate kinase: adk (BCTU_314).
- D-Ribose 5-phosphate => 5-Phospho-alpha-D-ribose 1-diphosphate. ATP + D-Ribose 5-phosphate <=> AMP + 5-Phospho-alpha-D-ribose 1-diphosphate (R01049, EC 2.7.6.1). Catalysed by ribose-phosphate pyrophosphokinase: prsA (BCTU_114).
- dAMP <=> dADP. ATP + dAMP <=> ADP + dADP (R01547, EC 2.7.4.3). Catalysed by adenylate kinase: adk.
- P1,P4-Bis(5'-adenosyl)tetraphosphate => ADP. P1,P4-Bis(5'-adenosyl)tetraphosphate + H2O <=> 2 ADP (R00125, EC 3.6.1.41). Catalysed by bis(5'-nucleosyl)-tetraphosphatase (symmetrical): apaH (BCTU_093).

[Modules complete in this genome]
- PRPP biosynthesis, ribose-5P => PRPP (M00005)
